Clostridium_sp_M62 (aitorres2/Analysis-of-Metabolic-Interactions-in-a-Synthetic-Consortium-Including-Butyrogenic-Gut-Microbes), a genome-scale metabolic model of an organism or community that the file does not name: subsystems with one or two reactions (part 1 of 4)

glycolate and glyoxylate degradation I
1. glyoxylate carboxy-lyase (dimerizing; tartronate-semialdehyde-forming), EC 4.1.1.47
   H+ + 2 Glyoxalate => CO2 + Tartronate semialdehyde  (cytosol)
   Genes: contig_12_39438_37816

pyruvate fermentation to acetate VIII
1. pyruvate:thiamin diphosphate acetaldehydetransferase (decarboxylating), EC 2.2.1.6, 4.1.3.18
   H+ + Pyruvate + TPP => CO2 + 2-Hydroxyethyl-ThPP  (cytosol)
   Genes: contig_12_39435_37777

acetaldehyde biosynthesis II
1. pyruvate:thiamin diphosphate acetaldehydetransferase (decarboxylating), EC 2.2.1.6, 4.1.3.18
   H+ + Pyruvate + TPP => CO2 + 2-Hydroxyethyl-ThPP  (cytosol)
   Genes: contig_12_39435_37777

pyruvate fermentation to acetoin III
1. pyruvate:thiamin diphosphate acetaldehydetransferase (decarboxylating), EC 2.2.1.6, 4.1.3.18
   H+ + Pyruvate + TPP => CO2 + 2-Hydroxyethyl-ThPP  (cytosol)
   Genes: contig_12_39435_37777

pyruvate decarboxylation to acetyl CoA
1. pyruvate:thiamin diphosphate acetaldehydetransferase (decarboxylating), EC 2.2.1.6, 4.1.3.18
   H+ + Pyruvate + TPP => CO2 + 2-Hydroxyethyl-ThPP  (cytosol)
   Genes: contig_12_39435_37777
2. glycine synthase, EC 1.4.4.2
   NAD + Glycine + Tetrahydrofolate => CO2 + NH3 + NADH + 5-10-Methylenetetrahydrofolate  (cytosol)
   Genes: contig_9_9484_8126 and contig_9_8033_6600

alkylnitronates degradation
1. 2-Nitropropane:oxygen 2-oxidoreductase, EC 1.13.12.16, 1.13.11.32
   O2 + 2 2-Nitropropane => 2 H+ + 2 Nitrite + 2 Acetone  (cytosol)
   Genes: contig_26_36743_35832 or contig_26_28215_27127

lychnose and isolychnose biosynthesis
1. raffinose:raffinose 1F-alpha-D-galactosyltransferase, EC 2.4.1.166
   2 Melitose <=> Sucrose + 1F-alpha-D-Galactosylraffinose  (cytosol)
   Genes: contig_7_68353_67544
2. raffinose:raffinose 3F-alpha-D-galactosyltransferase, EC 2.4.1.166
   2 Melitose <=> Sucrose + 3F-alpha-D-Galactosylraffinose  (cytosol)
   Genes: contig_7_68353_67544

stellariose and mediose biosynthesis
1. raffinose:raffinose 1F-alpha-D-galactosyltransferase, EC 2.4.1.166
   2 Melitose <=> Sucrose + 1F-alpha-D-Galactosylraffinose  (cytosol)
   Genes: contig_7_68353_67544
2. raffinose:raffinose 3F-alpha-D-galactosyltransferase, EC 2.4.1.166
   2 Melitose <=> Sucrose + 3F-alpha-D-Galactosylraffinose  (cytosol)
   Genes: contig_7_68353_67544

tetrapyrrole biosynthesis II (from glycine)
1. porphobilinogen:(4-[2-carboxyethyl]-3-[carboxymethyl]pyrrol-2-yl)methyltransferase (hydrolysing), EC 2.5.1.61, 4.3.1.8
   H2O + 4 Porphobilinogen => 4 NH3 + Hydroxymethylbilane  (cytosol)
   Genes: contig_5_36957_36094
2. Hydroxymethylbilane hydro-lyase(cyclizing), EC 4.2.1.75
   Hydroxymethylbilane <=> H2O + UroporphyrinogenIII  (cytosol)
   Genes: contig_5_35923_34367

dipyrromethane cofactor biosynthesis
1. porphobilinogen:(4-[2-carboxyethyl]-3-[carboxymethyl]pyrrol-2-yl)methyltransferase (hydrolysing), EC 2.5.1.61, 4.3.1.8
   H2O + 4 Porphobilinogen => 4 NH3 + Hydroxymethylbilane  (cytosol)
   Genes: contig_5_36957_36094

NA-F0F1ATPSYN
1. ATP phosphohydrolase (protein-secreting), EC 7.6.2.2, 3.6.3.44
   H2O + ATP => Phosphate + H+ + ADP  (cytosol)
   Genes: ((contig_11_84005_84745 or contig_11_60538_61260 or contig_12_374225_372483 or contig_12_244476_243427 or contig_12_366787_365069 or contig_12_509242_508346 or contig_12_510348_509371 or contig_12_245474_244533 or contig_12_464887_463781 or contig_12_364806_363343 or contig_12_253651_252668 or contig_15_113937_112417 or contig_15_115826_114168 or contig_15_23829_24581 or contig_17_14807_13041 or contig_2_341_1786 or contig_24_196112_195162 or contig_24_75752_74319 or contig_24_197112_196165 or contig_25_27135_25660 or contig_27_8884_10362 or contig_29_93109_91346 or contig_29_94917_93160 or contig_29_126050_124509 or contig_29_43341_42622 or contig_30_136761_135040 or contig_30_134725_133184 or contig_30_53191_54624 or contig_35_102082_101210 or contig_35_103166_102330 or contig_35_58315_56786 or contig_35_42899_43951 or contig_35_83420_82725 or contig_36_65324_63594 or contig_36_63334_61733 or contig_37_41112_39505 or contig_4_196285_194747 or contig_4_61564_60812 or contig_5_17561_16530 or contig_7_8932_7220 or contig_7_6963_5389 or contig_9_152666_151560 or contig_9_1944_1213) and (contig_12_121004_119553 or contig_13_70727_72049 or contig_35_198420_196681) and contig_12_227098_225890 and (contig_12_118520_117210 or contig_35_196561_195281) and contig_12_376001_374229 and contig_15_212853_213812 and (contig_24_110623_111675 or contig_35_199756_198785) and (contig_25_22134_21457 or contig_35_195101_194610) and contig_30_162114_161314 and contig_4_152281_151373 and contig_8_10744_13560) or contig_34_118785_117475
2. Na+ F1FO ATP synthase, EC 7.2.2.1, 3.6.3.15
   Phosphate [cytosol] + H+ [cytosol] + ADP [cytosol] + 4 Na+ [extracellular space] => H2O [cytosol] + ATP [cytosol] + 4 Na+ [cytosol]
   Genes: contig_30_53191_54624 and contig_35_198420_196681 and contig_35_196567_195290

PI-ABC-TRANS
1. ATP phosphohydrolase (protein-secreting), EC 7.6.2.2, 3.6.3.44
   H2O + ATP => Phosphate + H+ + ADP  (cytosol)
   Genes: ((contig_11_84005_84745 or contig_11_60538_61260 or contig_12_374225_372483 or contig_12_244476_243427 or contig_12_366787_365069 or contig_12_509242_508346 or contig_12_510348_509371 or contig_12_245474_244533 or contig_12_464887_463781 or contig_12_364806_363343 or contig_12_253651_252668 or contig_15_113937_112417 or contig_15_115826_114168 or contig_15_23829_24581 or contig_17_14807_13041 or contig_2_341_1786 or contig_24_196112_195162 or contig_24_75752_74319 or contig_24_197112_196165 or contig_25_27135_25660 or contig_27_8884_10362 or contig_29_93109_91346 or contig_29_94917_93160 or contig_29_126050_124509 or contig_29_43341_42622 or contig_30_136761_135040 or contig_30_134725_133184 or contig_30_53191_54624 or contig_35_102082_101210 or contig_35_103166_102330 or contig_35_58315_56786 or contig_35_42899_43951 or contig_35_83420_82725 or contig_36_65324_63594 or contig_36_63334_61733 or contig_37_41112_39505 or contig_4_196285_194747 or contig_4_61564_60812 or contig_5_17561_16530 or contig_7_8932_7220 or contig_7_6963_5389 or contig_9_152666_151560 or contig_9_1944_1213) and (contig_12_121004_119553 or contig_13_70727_72049 or contig_35_198420_196681) and contig_12_227098_225890 and (contig_12_118520_117210 or contig_35_196561_195281) and contig_12_376001_374229 and contig_15_212853_213812 and (contig_24_110623_111675 or contig_35_199756_198785) and (contig_25_22134_21457 or contig_35_195101_194610) and contig_30_162114_161314 and contig_4_152281_151373 and contig_8_10744_13560) or contig_34_118785_117475
2. phosphate-transporting ATPase, EC 7.3.2.1, 3.6.3.27
   H2O [cytosol] + ATP [cytosol] + Phosphate [extracellular space] => 2 Phosphate [cytosol] + H+ [cytosol] + ADP [cytosol]
   Genes: ((contig_11_84005_84745 or contig_11_60538_61260 or contig_12_244476_243427 or contig_12_509242_508346 or contig_12_510348_509371 or contig_12_245474_244533 or contig_12_374225_372483 or contig_12_366787_365069 or contig_12_376001_374229 or contig_15_114072_112417 or contig_15_115826_114168 or contig_17_14807_13041 or contig_2_341_1786 or contig_24_196112_195162 or contig_24_197112_196165 or contig_29_94917_93160 or contig_29_43341_42622 or contig_29_93109_91346 or contig_30_136761_135040 or contig_30_134725_133184 or contig_35_102082_101210 or contig_35_103166_102330 or contig_35_58315_56786 or contig_36_65330_63612 or contig_36_63355_61733 or contig_37_41112_39505 or contig_4_61564_60812 or contig_5_17561_16530 or contig_7_8950_7232 or contig_7_7197_5368 or contig_9_1944_1213 or contig_9_152666_151560) and contig_30_162114_161314) or contig_12_464887_463799 or contig_13_24986_23979 or contig_15_212781_213791

arsenic detoxification (yeast)
1. ATP phosphohydrolase (protein-secreting), EC 7.6.2.2, 3.6.3.44
   H2O + ATP => Phosphate + H+ + ADP  (cytosol)
   Genes: ((contig_11_84005_84745 or contig_11_60538_61260 or contig_12_374225_372483 or contig_12_244476_243427 or contig_12_366787_365069 or contig_12_509242_508346 or contig_12_510348_509371 or contig_12_245474_244533 or contig_12_464887_463781 or contig_12_364806_363343 or contig_12_253651_252668 or contig_15_113937_112417 or contig_15_115826_114168 or contig_15_23829_24581 or contig_17_14807_13041 or contig_2_341_1786 or contig_24_196112_195162 or contig_24_75752_74319 or contig_24_197112_196165 or contig_25_27135_25660 or contig_27_8884_10362 or contig_29_93109_91346 or contig_29_94917_93160 or contig_29_126050_124509 or contig_29_43341_42622 or contig_30_136761_135040 or contig_30_134725_133184 or contig_30_53191_54624 or contig_35_102082_101210 or contig_35_103166_102330 or contig_35_58315_56786 or contig_35_42899_43951 or contig_35_83420_82725 or contig_36_65324_63594 or contig_36_63334_61733 or contig_37_41112_39505 or contig_4_196285_194747 or contig_4_61564_60812 or contig_5_17561_16530 or contig_7_8932_7220 or contig_7_6963_5389 or contig_9_152666_151560 or contig_9_1944_1213) and (contig_12_121004_119553 or contig_13_70727_72049 or contig_35_198420_196681) and contig_12_227098_225890 and (contig_12_118520_117210 or contig_35_196561_195281) and contig_12_376001_374229 and contig_15_212853_213812 and (contig_24_110623_111675 or contig_35_199756_198785) and (contig_25_22134_21457 or contig_35_195101_194610) and contig_30_162114_161314 and contig_4_152281_151373 and contig_8_10744_13560) or contig_34_118785_117475
2. ATP phosphohydrolase (ferric-ion-transporting), EC 3.6.3.30, 7.2.2.e
   H2O [cytosol] + ATP [cytosol] + fe3 [extracellular space] => Phosphate [cytosol] + H+ [cytosol] + ADP [cytosol] + fe3 [cytosol]
   Genes: ((contig_11_84005_84745 or contig_11_60538_61260 or contig_12_253660_252689 or contig_17_14807_13041 or contig_25_27135_25660 or contig_27_8884_10362 or contig_29_126050_124509 or contig_29_43341_42622 or contig_35_58315_56786 or contig_35_42899_43951 or contig_35_83420_82641 or contig_37_41112_39505 or contig_4_196291_194834 or contig_9_152666_151560 or contig_9_1944_1213) and contig_15_212853_213812 and contig_24_110623_111675 and contig_4_152281_151373) or contig_12_376001_374229 or contig_2_341_1786 or contig_29_30548_28251 or contig_29_9099_7777

arsenate detoxification III (mycothiol)
1. ATP phosphohydrolase (protein-secreting), EC 7.6.2.2, 3.6.3.44
   H2O + ATP => Phosphate + H+ + ADP  (cytosol)
   Genes: ((contig_11_84005_84745 or contig_11_60538_61260 or contig_12_374225_372483 or contig_12_244476_243427 or contig_12_366787_365069 or contig_12_509242_508346 or contig_12_510348_509371 or contig_12_245474_244533 or contig_12_464887_463781 or contig_12_364806_363343 or contig_12_253651_252668 or contig_15_113937_112417 or contig_15_115826_114168 or contig_15_23829_24581 or contig_17_14807_13041 or contig_2_341_1786 or contig_24_196112_195162 or contig_24_75752_74319 or contig_24_197112_196165 or contig_25_27135_25660 or contig_27_8884_10362 or contig_29_93109_91346 or contig_29_94917_93160 or contig_29_126050_124509 or contig_29_43341_42622 or contig_30_136761_135040 or contig_30_134725_133184 or contig_30_53191_54624 or contig_35_102082_101210 or contig_35_103166_102330 or contig_35_58315_56786 or contig_35_42899_43951 or contig_35_83420_82725 or contig_36_65324_63594 or contig_36_63334_61733 or contig_37_41112_39505 or contig_4_196285_194747 or contig_4_61564_60812 or contig_5_17561_16530 or contig_7_8932_7220 or contig_7_6963_5389 or contig_9_152666_151560 or contig_9_1944_1213) and (contig_12_121004_119553 or contig_13_70727_72049 or contig_35_198420_196681) and contig_12_227098_225890 and (contig_12_118520_117210 or contig_35_196561_195281) and contig_12_376001_374229 and contig_15_212853_213812 and (contig_24_110623_111675 or contig_35_199756_198785) and (contig_25_22134_21457 or contig_35_195101_194610) and contig_30_162114_161314 and contig_4_152281_151373 and contig_8_10744_13560) or contig_34_118785_117475
2. ATP phosphohydrolase (ferric-ion-transporting), EC 3.6.3.30, 7.2.2.e
   H2O [cytosol] + ATP [cytosol] + fe3 [extracellular space] => Phosphate [cytosol] + H+ [cytosol] + ADP [cytosol] + fe3 [cytosol]
   Genes: ((contig_11_84005_84745 or contig_11_60538_61260 or contig_12_253660_252689 or contig_17_14807_13041 or contig_25_27135_25660 or contig_27_8884_10362 or contig_29_126050_124509 or contig_29_43341_42622 or contig_35_58315_56786 or contig_35_42899_43951 or contig_35_83420_82641 or contig_37_41112_39505 or contig_4_196291_194834 or contig_9_152666_151560 or contig_9_1944_1213) and contig_15_212853_213812 and contig_24_110623_111675 and contig_4_152281_151373) or contig_12_376001_374229 or contig_2_341_1786 or contig_29_30548_28251 or contig_29_9099_7777

oleandomycin activation/inactivation
1. ATP phosphohydrolase (protein-secreting), EC 7.6.2.2, 3.6.3.44
   H2O + ATP => Phosphate + H+ + ADP  (cytosol)
   Genes: ((contig_11_84005_84745 or contig_11_60538_61260 or contig_12_374225_372483 or contig_12_244476_243427 or contig_12_366787_365069 or contig_12_509242_508346 or contig_12_510348_509371 or contig_12_245474_244533 or contig_12_464887_463781 or contig_12_364806_363343 or contig_12_253651_252668 or contig_15_113937_112417 or contig_15_115826_114168 or contig_15_23829_24581 or contig_17_14807_13041 or contig_2_341_1786 or contig_24_196112_195162 or contig_24_75752_74319 or contig_24_197112_196165 or contig_25_27135_25660 or contig_27_8884_10362 or contig_29_93109_91346 or contig_29_94917_93160 or contig_29_126050_124509 or contig_29_43341_42622 or contig_30_136761_135040 or contig_30_134725_133184 or contig_30_53191_54624 or contig_35_102082_101210 or contig_35_103166_102330 or contig_35_58315_56786 or contig_35_42899_43951 or contig_35_83420_82725 or contig_36_65324_63594 or contig_36_63334_61733 or contig_37_41112_39505 or contig_4_196285_194747 or contig_4_61564_60812 or contig_5_17561_16530 or contig_7_8932_7220 or contig_7_6963_5389 or contig_9_152666_151560 or contig_9_1944_1213) and (contig_12_121004_119553 or contig_13_70727_72049 or contig_35_198420_196681) and contig_12_227098_225890 and (contig_12_118520_117210 or contig_35_196561_195281) and contig_12_376001_374229 and contig_15_212853_213812 and (contig_24_110623_111675 or contig_35_199756_198785) and (contig_25_22134_21457 or contig_35_195101_194610) and contig_30_162114_161314 and contig_4_152281_151373 and contig_8_10744_13560) or contig_34_118785_117475
2. xenobiotic-transporting ATPase, EC 7.6.2.2, 3.6.3.44
   H2O [cytosol] + ATP [cytosol] + Puromycin [cytosol] => Phosphate [cytosol] + H+ [cytosol] + ADP [cytosol] + Puromycin [extracellular space]
   Genes: contig_12_376001_374229 and (contig_12_374225_372483 or contig_12_366787_365069 or contig_12_364806_363343 or contig_15_113937_112417 or contig_15_115826_114168 or contig_2_341_1786 or contig_29_93109_91346 or contig_29_94917_93160 or contig_30_136761_135040 or contig_30_134725_133184 or contig_36_65324_63594 or contig_36_63334_61733 or contig_7_8932_7220 or contig_7_6963_5389) and contig_8_10744_13560

arsenate detoxification II
1. ATP phosphohydrolase (protein-secreting), EC 7.6.2.2, 3.6.3.44
   H2O + ATP => Phosphate + H+ + ADP  (cytosol)
   Genes: ((contig_11_84005_84745 or contig_11_60538_61260 or contig_12_374225_372483 or contig_12_244476_243427 or contig_12_366787_365069 or contig_12_509242_508346 or contig_12_510348_509371 or contig_12_245474_244533 or contig_12_464887_463781 or contig_12_364806_363343 or contig_12_253651_252668 or contig_15_113937_112417 or contig_15_115826_114168 or contig_15_23829_24581 or contig_17_14807_13041 or contig_2_341_1786 or contig_24_196112_195162 or contig_24_75752_74319 or contig_24_197112_196165 or contig_25_27135_25660 or contig_27_8884_10362 or contig_29_93109_91346 or contig_29_94917_93160 or contig_29_126050_124509 or contig_29_43341_42622 or contig_30_136761_135040 or contig_30_134725_133184 or contig_30_53191_54624 or contig_35_102082_101210 or contig_35_103166_102330 or contig_35_58315_56786 or contig_35_42899_43951 or contig_35_83420_82725 or contig_36_65324_63594 or contig_36_63334_61733 or contig_37_41112_39505 or contig_4_196285_194747 or contig_4_61564_60812 or contig_5_17561_16530 or contig_7_8932_7220 or contig_7_6963_5389 or contig_9_152666_151560 or contig_9_1944_1213) and (contig_12_121004_119553 or contig_13_70727_72049 or contig_35_198420_196681) and contig_12_227098_225890 and (contig_12_118520_117210 or contig_35_196561_195281) and contig_12_376001_374229 and contig_15_212853_213812 and (contig_24_110623_111675 or contig_35_199756_198785) and (contig_25_22134_21457 or contig_35_195101_194610) and contig_30_162114_161314 and contig_4_152281_151373 and contig_8_10744_13560) or contig_34_118785_117475
2. ATP phosphohydrolase (ferric-ion-transporting), EC 3.6.3.30, 7.2.2.e
   H2O [cytosol] + ATP [cytosol] + fe3 [extracellular space] => Phosphate [cytosol] + H+ [cytosol] + ADP [cytosol] + fe3 [cytosol]
   Genes: ((contig_11_84005_84745 or contig_11_60538_61260 or contig_12_253660_252689 or contig_17_14807_13041 or contig_25_27135_25660 or contig_27_8884_10362 or contig_29_126050_124509 or contig_29_43341_42622 or contig_35_58315_56786 or contig_35_42899_43951 or contig_35_83420_82641 or contig_37_41112_39505 or contig_4_196291_194834 or contig_9_152666_151560 or contig_9_1944_1213) and contig_15_212853_213812 and contig_24_110623_111675 and contig_4_152281_151373) or contig_12_376001_374229 or contig_2_341_1786 or contig_29_30548_28251 or contig_29_9099_7777

L-glutamate biosynthesis IV
1. L-glutamate:NAD+ oxidoreductase (transaminating), EC 1.4.1.14
   NAD + 2 L-Glutamate <=> H+ + NADH + 2-Oxoglutarate + L-Glutamine  (cytosol)
   Genes: contig_25_128383_126998 or contig_36_69014_70672

NAD salvage pathway III (to nicotinamide riboside)
1. NAD+ phosphohydrolase, EC 3.6.1.23, 3.6.1.9, 3.6.1.19
   H2O + NAD => 2 H+ + AMP + Nicotinamide ribonucleotide  (cytosol)
   Genes: contig_36_45934_45368
2. Deamino-NAD+ nucleotidohydrolase, EC 3.6.1.23, 3.6.1.9, 3.6.1.19
   H2O + Deamido-NAD => 2 H+ + AMP + Nicotinate ribonucleotide  (cytosol)
   Genes: contig_36_45934_45368

carbon tetrachloride degradation II
1. Formate:NADP+ oxidoreductase, EC 1.17.1.10
   NADP + Formate => CO2 + NADPH  (cytosol)
   Genes: contig_36_69014_70672

flavin biosynthesis IV (mammalian)
1. ATP:riboflavin 5'-phosphotransferase, EC 2.7.1.26
   Riboflavin + ATP => H+ + ADP + FMN  (cytosol)
2. ATP:FMN adenylyltransferase, EC 2.7.7.2
   ATP + FMN <=> PPi + FAD  (cytosol)

L-methionine degradation I (to L-homocysteine)
1. ATP:L-methionine S-adenosyltransferase, EC 2.5.1.6, 2.4.2.13
   H2O + ATP + L-Methionine => PPi + Phosphate + H+ + S-Adenosyl-L-methionine  (cytosol)
   Genes: contig_35_173924_172746
2. ATP:L-selenomethione S-adenosyltransferase, EC 2.5.1.6, 2.4.2.13
   H2O + ATP + Selenomethionine => PPi + Phosphate + H+ + Se-Adenosylselenomethionine  (cytosol)
   Genes: contig_35_173924_172746

2'-deoxymugineic acid phytosiderophore biosynthesis
1. ATP:L-methionine S-adenosyltransferase, EC 2.5.1.6, 2.4.2.13
   H2O + ATP + L-Methionine => PPi + Phosphate + H+ + S-Adenosyl-L-methionine  (cytosol)
   Genes: contig_35_173924_172746
2. ATP:L-selenomethione S-adenosyltransferase, EC 2.5.1.6, 2.4.2.13
   H2O + ATP + Selenomethionine => PPi + Phosphate + H+ + Se-Adenosylselenomethionine  (cytosol)
   Genes: contig_35_173924_172746

S-adenosyl-L-methionine biosynthesis
1. ATP:L-methionine S-adenosyltransferase, EC 2.5.1.6, 2.4.2.13
   H2O + ATP + L-Methionine => PPi + Phosphate + H+ + S-Adenosyl-L-methionine  (cytosol)
   Genes: contig_35_173924_172746
2. ATP:L-selenomethione S-adenosyltransferase, EC 2.5.1.6, 2.4.2.13
   H2O + ATP + Selenomethionine => PPi + Phosphate + H+ + Se-Adenosylselenomethionine  (cytosol)
   Genes: contig_35_173924_172746

spermine biosynthesis
1. S-adenosyl-L-methionine carboxy-lyase [(5-deoxy-5-adenosyl)(3-aminopropyl)methylsulfonium-forming], EC 4.1.1.50
   H+ + S-Adenosyl-L-methionine => CO2 + S-Adenosylmethioninamine  (cytosol)
   Genes: contig_35_30012_29257
2. S-adenosylmethioninamine:spermidine 3-aminopropyltransferase, EC 2.5.1.16
   S-Adenosylmethioninamine + Spermidine <=> H+ + 5-Methylthioadenosine + Spermine  (cytosol)
   Genes: contig_35_27736_26882

spermidine biosynthesis III
1. S-adenosyl-L-methionine carboxy-lyase [(5-deoxy-5-adenosyl)(3-aminopropyl)methylsulfonium-forming], EC 4.1.1.50
   H+ + S-Adenosyl-L-methionine => CO2 + S-Adenosylmethioninamine  (cytosol)
   Genes: contig_35_30012_29257
2. L-arginine carboxy-lyase (agmatine-forming), EC 4.1.1.19
   H+ + L-Arginine => CO2 + Agmatine  (cytosol)
   Genes: contig_35_29209_27761

NAD biosynthesis from 2-amino-3-carboxymuconate semialdehyde
1. deamido-NAD+:ammonia ligase (AMP-forming), EC 6.3.5.1
   NH3 + ATP + Deamido-NAD => PPi + 2 H+ + NAD + AMP  (cytosol)
   Genes: contig_12_137645_135693
2. Deamido-NAD+:L-glutamine amido-ligase (AMP-forming), EC 6.3.5.1
   H2O + ATP + L-Glutamine + Deamido-NAD => PPi + 2 H+ + NAD + L-Glutamate + AMP  (cytosol)
   Genes: contig_12_137645_135693

NAD de novo biosynthesis I (from aspartate)
1. deamido-NAD+:ammonia ligase (AMP-forming), EC 6.3.5.1
   NH3 + ATP + Deamido-NAD => PPi + 2 H+ + NAD + AMP  (cytosol)
   Genes: contig_12_137645_135693
2. Deamido-NAD+:L-glutamine amido-ligase (AMP-forming), EC 6.3.5.1
   H2O + ATP + L-Glutamine + Deamido-NAD => PPi + 2 H+ + NAD + L-Glutamate + AMP  (cytosol)
   Genes: contig_12_137645_135693

reductive TCA cycle I
1. pyruvate ferredoxin oxidoreductase, EC 1.2.7.1
   H+ + CO2 + Acetyl-CoA + 2 Reducedferredoxin <=> Pyruvate + CoA + 2 Oxidizedferredoxin  (cytosol)
   Genes: contig_5_31174_27671
2. ATP:pyruvate,water phosphotransferase, EC 2.7.9.2
   H2O + Pyruvate + ATP => Phosphate + 3 H+ + AMP + Phosphoenolpyruvate  (cytosol)

L-carnitine degradation III
1. (S)-malate:NAD+ oxidoreductase (decarboxylating), EC 1.1.1.38
   NAD + L-Malate => CO2 + Pyruvate + NADH  (cytosol)
   Genes: contig_7_81788_82897 or contig_9_32856_31552
2. oxaloacetate carboxy-lyase (pyruvate-forming), EC 4.1.1.112, 4.1.1.3, 7.2.4.2
   H+ + Oxaloacetate => CO2 + Pyruvate  (cytosol)
   Genes: ((contig_12_271053_269986 or contig_30_28002_26887 or contig_36_158289_157174) and contig_30_26830_25469) or contig_7_81791_82891 or contig_9_32724_31621

L-malate degradation II
1. (S)-malate:NAD+ oxidoreductase (decarboxylating), EC 1.1.1.38
   NAD + L-Malate => CO2 + Pyruvate + NADH  (cytosol)
   Genes: contig_7_81788_82897 or contig_9_32856_31552
2. oxaloacetate carboxy-lyase (pyruvate-forming), EC 4.1.1.112, 4.1.1.3, 7.2.4.2
   H+ + Oxaloacetate => CO2 + Pyruvate  (cytosol)
   Genes: ((contig_12_271053_269986 or contig_30_28002_26887 or contig_36_158289_157174) and contig_30_26830_25469) or contig_7_81791_82891 or contig_9_32724_31621

hypoglycin biosynthesis
1. L-serine ammonia-lyase, EC 4.3.1.17, 4.2.1.13
   L-Serine => Pyruvate + NH3  (cytosol)
   Genes: (contig_15_209029_209874 or contig_29_113172_114005) and contig_21_72984_72052
2. L-threonine ammonia-lyase (2-oxobutanoate-forming), EC 4.3.1.19, 4.2.1.16
   L-Threonine => NH3 + 2-Oxobutyrate  (cytosol)
   Genes: contig_21_72966_71920

L-threonine degradation V
1. L-serine ammonia-lyase, EC 4.3.1.17, 4.2.1.13
   L-Serine => Pyruvate + NH3  (cytosol)
   Genes: (contig_15_209029_209874 or contig_29_113172_114005) and contig_21_72984_72052
2. L-threonine ammonia-lyase (2-oxobutanoate-forming), EC 4.3.1.19, 4.2.1.16
   L-Threonine => NH3 + 2-Oxobutyrate  (cytosol)
   Genes: contig_21_72966_71920

D-serine degradation
1. D-serine ammonia-lyase, EC 4.3.1.18, 4.2.1.14
   D-Serine => Pyruvate + NH3  (cytosol)
   Genes: contig_30_47008_45596

2-hydroxypenta-2,4-dienoate degradation
1. acetaldehyde:NAD+ oxidoreductase (CoA-acetylating), EC 1.2.1.10
   NAD + CoA + Acetaldehyde <=> H+ + NADH + Acetyl-CoA  (cytosol)
2. butanal:NAD+ oxidoreductase (CoA-acylating), EC 1.2.1.10
   NAD + CoA + Butanal <=> H+ + NADH + Butyryl-CoA  (cytosol)

triethylamine degradation
1. acetaldehyde:NAD+ oxidoreductase (CoA-acetylating), EC 1.2.1.10
   NAD + CoA + Acetaldehyde <=> H+ + NADH + Acetyl-CoA  (cytosol)
2. butanal:NAD+ oxidoreductase (CoA-acylating), EC 1.2.1.10
   NAD + CoA + Butanal <=> H+ + NADH + Butyryl-CoA  (cytosol)

sulfoacetaldehyde degradation IV
1. acetaldehyde:NAD+ oxidoreductase (CoA-acetylating), EC 1.2.1.10
   NAD + CoA + Acetaldehyde <=> H+ + NADH + Acetyl-CoA  (cytosol)
2. butanal:NAD+ oxidoreductase (CoA-acylating), EC 1.2.1.10
   NAD + CoA + Butanal <=> H+ + NADH + Butyryl-CoA  (cytosol)

methanogenesis from acetate
1. acetyl-CoA:phosphate acetyltransferase, EC 2.3.1.8
   Phosphate + Acetyl-CoA <=> CoA + Acetylphosphate  (cytosol)
   Genes: contig_4_169826_168834
2. ATP:acetate phosphotransferase, EC 2.7.2.1
   ATP + Acetate <=> ADP + Acetylphosphate  (cytosol)
   Genes: contig_4_168663_167476

sulfoacetaldehyde degradation I
1. acetyl-CoA:phosphate acetyltransferase, EC 2.3.1.8
   Phosphate + Acetyl-CoA <=> CoA + Acetylphosphate  (cytosol)
   Genes: contig_4_169826_168834
2. acetyl-phosphate:sulfite S-acetyltransferase (acyl-phosphate hydrolysing, 2-oxoethyl-forming), EC 2.3.3.15, 4.4.1.12
   Phosphate + Sulfoacetaldehyde => Acetylphosphate + Sulfite  (cytosol)
   Genes: contig_12_39456_37876

pyruvate fermentation to acetate II
1. acetyl-CoA:phosphate acetyltransferase, EC 2.3.1.8
   Phosphate + Acetyl-CoA <=> CoA + Acetylphosphate  (cytosol)
   Genes: contig_4_169826_168834
2. ATP:acetate phosphotransferase, EC 2.7.2.1
   ATP + Acetate <=> ADP + Acetylphosphate  (cytosol)
   Genes: contig_4_168663_167476

sulfolactate degradation II
1. acetyl-CoA:phosphate acetyltransferase, EC 2.3.1.8
   Phosphate + Acetyl-CoA <=> CoA + Acetylphosphate  (cytosol)
   Genes: contig_4_169826_168834
2. acetyl-phosphate:sulfite S-acetyltransferase (acyl-phosphate hydrolysing, 2-oxoethyl-forming), EC 2.3.3.15, 4.4.1.12
   Phosphate + Sulfoacetaldehyde => Acetylphosphate + Sulfite  (cytosol)
   Genes: contig_12_39456_37876

acetate and ATP formation from acetyl-CoA I
1. acetyl-CoA:phosphate acetyltransferase, EC 2.3.1.8
   Phosphate + Acetyl-CoA <=> CoA + Acetylphosphate  (cytosol)
   Genes: contig_4_169826_168834
2. ATP:acetate phosphotransferase, EC 2.7.2.1
   ATP + Acetate <=> ADP + Acetylphosphate  (cytosol)
   Genes: contig_4_168663_167476

acetoacetate degradation (to acetyl CoA)
1. Acetyl-CoA:acetyl-CoA C-acetyltransferase, EC 2.3.1.16, 2.3.1.9
   2 Acetyl-CoA <=> CoA + Acetoacetyl-CoA  (cytosol)
   Genes: contig_34_83763_82588
2. butanoyl-CoA:acetyl-CoA C-butanoyltransferase, EC 2.3.1.9, 2.3.1.16
   Acetyl-CoA + Butyryl-CoA <=> CoA + 3-Oxohexanoyl-CoA  (cytosol)
   Genes: contig_34_83769_82594

2-deoxy-D-ribose degradation II
1. Acetyl-CoA:acetyl-CoA C-acetyltransferase, EC 2.3.1.16, 2.3.1.9
   2 Acetyl-CoA <=> CoA + Acetoacetyl-CoA  (cytosol)
   Genes: contig_34_83763_82588
2. butanoyl-CoA:acetyl-CoA C-butanoyltransferase, EC 2.3.1.9, 2.3.1.16
   Acetyl-CoA + Butyryl-CoA <=> CoA + 3-Oxohexanoyl-CoA  (cytosol)
   Genes: contig_34_83769_82594

ketogenesis
1. Acetyl-CoA:acetyl-CoA C-acetyltransferase, EC 2.3.1.16, 2.3.1.9
   2 Acetyl-CoA <=> CoA + Acetoacetyl-CoA  (cytosol)
   Genes: contig_34_83763_82588
2. butanoyl-CoA:acetyl-CoA C-butanoyltransferase, EC 2.3.1.9, 2.3.1.16
   Acetyl-CoA + Butyryl-CoA <=> CoA + 3-Oxohexanoyl-CoA  (cytosol)
   Genes: contig_34_83769_82594

ketolysis
1. Acetyl-CoA:acetyl-CoA C-acetyltransferase, EC 2.3.1.16, 2.3.1.9
   2 Acetyl-CoA <=> CoA + Acetoacetyl-CoA  (cytosol)
   Genes: contig_34_83763_82588
2. butanoyl-CoA:acetyl-CoA C-butanoyltransferase, EC 2.3.1.9, 2.3.1.16
   Acetyl-CoA + Butyryl-CoA <=> CoA + 3-Oxohexanoyl-CoA  (cytosol)
   Genes: contig_34_83769_82594

L-alanine degradation II (to D-lactate)
1. L-Glutamate:NAD+ oxidoreductase (deaminating), EC 1.4.1.2
   H2O + NAD + L-Glutamate <=> H+ + NH3 + NADH + 2-Oxoglutarate  (cytosol)
   Genes: contig_36_183736_182387

L-glutamate degradation I
1. L-Glutamate:NAD+ oxidoreductase (deaminating), EC 1.4.1.2
   H2O + NAD + L-Glutamate <=> H+ + NH3 + NADH + 2-Oxoglutarate  (cytosol)
   Genes: contig_36_183736_182387

L-glutamate biosynthesis II
1. L-Glutamate:NAD+ oxidoreductase (deaminating), EC 1.4.1.2
   H2O + NAD + L-Glutamate <=> H+ + NH3 + NADH + 2-Oxoglutarate  (cytosol)
   Genes: contig_36_183736_182387
2. L-Glutamate:NADP+ oxidoreductase (deaminating), EC 1.4.1.3
   H2O + L-Glutamate + NADP <=> H+ + NH3 + 2-Oxoglutarate + NADPH  (cytosol)
   Genes: contig_25_128392_127007 and contig_36_183736_182387

L-glutamate degradation X
1. L-Glutamate:NAD+ oxidoreductase (deaminating), EC 1.4.1.2
   H2O + NAD + L-Glutamate <=> H+ + NH3 + NADH + 2-Oxoglutarate  (cytosol)
   Genes: contig_36_183736_182387
2. L-Glutamate:NADP+ oxidoreductase (deaminating), EC 1.4.1.3
   H2O + L-Glutamate + NADP <=> H+ + NH3 + 2-Oxoglutarate + NADPH  (cytosol)
   Genes: contig_25_128392_127007 and contig_36_183736_182387

ethene biosynthesis IV (engineered)
1. L-Glutamate:NAD+ oxidoreductase (deaminating), EC 1.4.1.2
   H2O + NAD + L-Glutamate <=> H+ + NH3 + NADH + 2-Oxoglutarate  (cytosol)
   Genes: contig_36_183736_182387

L-glutamate biosynthesis I
1. L-Glutamine amidohydrolase, EC 6.3.5.5, 2.7.2.9
   H2O + L-Glutamine => NH3 + L-Glutamate  (cytosol)
   Genes: (contig_12_76136_75234 or contig_25_101694_103247) and (contig_25_96426_93232 or contig_9_43059_39856) and contig_25_97557_96499
2. L-Glutamate:NADP+ oxidoreductase (deaminating), EC 1.4.1.3
   H2O + L-Glutamate + NADP <=> H+ + NH3 + 2-Oxoglutarate + NADPH  (cytosol)
   Genes: contig_25_128392_127007 and contig_36_183736_182387

L-glutamate biosynthesis III
1. L-Glutamate:NADP+ oxidoreductase (deaminating), EC 1.4.1.3
   H2O + L-Glutamate + NADP <=> H+ + NH3 + 2-Oxoglutarate + NADPH  (cytosol)
   Genes: contig_25_128392_127007 and contig_36_183736_182387

5-oxo-L-proline metabolism
1. 5-oxo-L-proline amidohydrolase (ATP-hydrolysing), EC 3.5.2.9
   2 H2O + ATP + 5-Oxoproline => Phosphate + H+ + ADP + L-Glutamate  (cytosol)
   Genes: contig_24_35143_34391 and contig_24_32256_31327

L-glutamine degradation I
1. L-Glutamine amidohydrolase, EC 6.3.5.5, 2.7.2.9
   H2O + L-Glutamine => NH3 + L-Glutamate  (cytosol)
   Genes: (contig_12_76136_75234 or contig_25_101694_103247) and (contig_25_96426_93232 or contig_9_43059_39856) and contig_25_97557_96499

glutaminyl-tRNAgln biosynthesis via transamidation
1. L-Glutamine amidohydrolase, EC 6.3.5.5, 2.7.2.9
   H2O + L-Glutamine => NH3 + L-Glutamate  (cytosol)
   Genes: (contig_12_76136_75234 or contig_25_101694_103247) and (contig_25_96426_93232 or contig_9_43059_39856) and contig_25_97557_96499
2. L-Glutamate:tRNA(Glu) ligase (AMP-forming), EC 6.1.1.24
   ATP + L-Glutamate + tRNA-Glu => PPi + H+ + AMP + L-Glutamyl-tRNA-Glu  (cytosol)
   Genes: contig_22_54391_50633 or contig_37_90795_89356

L-ornithine biosynthesis I
1. Acetyl-CoA:L-glutamate N-acetyltransferase, EC 2.3.1.1
   L-Glutamate + Acetyl-CoA => H+ + CoA + N-Acetyl-L-glutamate  (cytosol)
   Genes: contig_12_191872_190763

trans-4-hydroxy-L-proline degradation II
1. 2,5-dioxopentanoate:NADP+ 5-oxidoreductase, EC 1.2.1.3, 1.1.1.70
   H2O + NADP + 2,5-Dioxopentanoate <=> 2 H+ + 2-Oxoglutarate + NADPH  (cytosol)
   Genes: contig_16_146275_145247

L-arabinose degradation III
1. 2,5-dioxopentanoate:NADP+ 5-oxidoreductase, EC 1.2.1.3, 1.1.1.70
   H2O + NADP + 2,5-Dioxopentanoate <=> 2 H+ + 2-Oxoglutarate + NADPH  (cytosol)
   Genes: contig_16_146275_145247
2. L-Arabinonate hydro-lyase, EC 4.2.1.25
   L-Arabinonate => H2O + 2-Dehydro-3-deoxy-L-pentonate  (cytosol)
   Genes: contig_12_41137_39467

D-arabinose degradation III
1. 2,5-dioxopentanoate:NADP+ 5-oxidoreductase, EC 1.2.1.3, 1.1.1.70
   H2O + NADP + 2,5-Dioxopentanoate <=> 2 H+ + 2-Oxoglutarate + NADPH  (cytosol)
   Genes: contig_16_146275_145247

D-galacturonate degradation II
1. 2,5-dioxopentanoate:NADP+ 5-oxidoreductase, EC 1.2.1.3, 1.1.1.70
   H2O + NADP + 2,5-Dioxopentanoate <=> 2 H+ + 2-Oxoglutarate + NADPH  (cytosol)
   Genes: contig_16_146275_145247

D-galactarate degradation II
1. 2,5-dioxopentanoate:NADP+ 5-oxidoreductase, EC 1.2.1.3, 1.1.1.70
   H2O + NADP + 2,5-Dioxopentanoate <=> 2 H+ + 2-Oxoglutarate + NADPH  (cytosol)
   Genes: contig_16_146275_145247

D-glucarate degradation II
1. 2,5-dioxopentanoate:NADP+ 5-oxidoreductase, EC 1.2.1.3, 1.1.1.70
   H2O + NADP + 2,5-Dioxopentanoate <=> 2 H+ + 2-Oxoglutarate + NADPH  (cytosol)
   Genes: contig_16_146275_145247

D-glucuronate degradation II
1. 2,5-dioxopentanoate:NADP+ 5-oxidoreductase, EC 1.2.1.3, 1.1.1.70
   H2O + NADP + 2,5-Dioxopentanoate <=> 2 H+ + 2-Oxoglutarate + NADPH  (cytosol)
   Genes: contig_16_146275_145247

D-xylose degradation III
1. 2,5-dioxopentanoate:NADP+ 5-oxidoreductase, EC 1.2.1.3, 1.1.1.70
   H2O + NADP + 2,5-Dioxopentanoate <=> 2 H+ + 2-Oxoglutarate + NADPH  (cytosol)
   Genes: contig_16_146275_145247
2. D-Xylonate hydro-lyase, EC 4.2.1.82
   D-Xylonate => H2O + 2-Dehydro-3-deoxy-D-xylonate  (cytosol)
   Genes: contig_12_41137_39467

L-lyxonate degradation
1. 2,5-dioxopentanoate:NADP+ 5-oxidoreductase, EC 1.2.1.3, 1.1.1.70
   H2O + NADP + 2,5-Dioxopentanoate <=> 2 H+ + 2-Oxoglutarate + NADPH  (cytosol)
   Genes: contig_16_146275_145247

D-xylose degradation V
1. 2,5-dioxopentanoate:NADP+ 5-oxidoreductase, EC 1.2.1.3, 1.1.1.70
   H2O + NADP + 2,5-Dioxopentanoate <=> 2 H+ + 2-Oxoglutarate + NADPH  (cytosol)
   Genes: contig_16_146275_145247
2. D-Xylonate hydro-lyase, EC 4.2.1.82
   D-Xylonate => H2O + 2-Dehydro-3-deoxy-D-xylonate  (cytosol)
   Genes: contig_12_41137_39467